E. coli iJR904 (bioasp/meneco-pp): Pentose phosphate pathway
Organism: an organism or community that the file does not name
9 reactions.
The model file names no subsystems; reactions are grouped by the subsystem or pathway that their identifiers have in BiGG, VMH, KEGG or MetaCyc, so a group may be only a fragment of its pathway.

- D-Glucose 6-phosphate + NADP+ ⇌ H+ + NADPH + 6-phospho-D-glucono-1,5-lactone in the cytosol. Glucose 6-phosphate dehydrogenase (EC 1.1.1.363, 1.1.1.49), no gene assigned.
- 6-phospho-D-glucono-1,5-lactone + H2O → H+ + 6-Phospho-D-gluconate in the cytosol. 6-phosphogluconolactonase (EC 3.1.1.31), no gene assigned.
- 6-Phospho-D-gluconate → 2-Dehydro-3-deoxy-D-gluconate 6-phosphate + H2O in the cytosol. 6-phosphogluconate dehydratase (EC 4.2.1.12), no gene assigned.
- 2-Dehydro-3-deoxy-D-gluconate 6-phosphate → Pyruvate + Glyceraldehyde 3-phosphate in the cytosol. 2-dehydro-3-deoxy-phosphogluconate aldolase (EC 4.1.2.14, 4.1.2.55), no gene assigned.
- Alpha-D-Ribose 5-phosphate + xu5p-D ⇌ Sedoheptulose 7-phosphate + Glyceraldehyde 3-phosphate in the cytosol. Transketolase (EC 2.2.1.1), no gene assigned.
- D-Erythrose 4-phosphate + xu5p-D ⇌ D-Fructose 6-phosphate + Glyceraldehyde 3-phosphate in the cytosol. Transketolase (EC 2.2.1.1), no gene assigned.
- 6-Phospho-D-gluconate + NADP+ → CO2 + NADPH + ru5p-D in the cytosol. Phosphogluconate dehydrogenase (EC 1.1.1.351, 1.1.1.44), no gene assigned.
- ru5p-D ⇌ xu5p-D in the cytosol. Ribulose 5-phosphate 3-epimerase (EC 5.1.3.1), no gene assigned.
- Alpha-D-Ribose 5-phosphate ⇌ ru5p-D in the cytosol. Ribose-5-phosphate isomerase (EC 5.3.1.6), no gene assigned.